Cysteine Metabolism in an organism or community that the file does not name
Subsystem of SRR9220658.asm1 (Gibbons-Lab/2021_microbiome_course_data), a genome-scale metabolic model of an organism or community that the file does not name. It holds 20 reactions and 38 genes.
The model file names no subsystems; reactions are grouped by the subsystem or pathway that their identifiers have in BiGG, VMH, KEGG or MetaCyc, so a group may be only a fragment of its pathway.

1. 3-sulfino-alanine transaminase (irreversible) (3SALATAi), EC 2.6.1.1
   3-Sulfino-L-alanine + 2-Oxoglutarate + H+ <-> 3-Sulfinopyruvate + L-Glutamate  (cytosol)
   Genes: k141_169_48 or k141_209_130 or k141_27_127

2. Alanyl aminopeptidase (cys-gly) (AMPTASECG), EC 3.4.11.1, 3.4.11.2, 3.4.11.23, 3.4.13.-, 3.4.13.18
   Cys Gly + H2O -> L-Cysteine + Glycine  (cytosol)
   Genes: k141_146_104 or k141_190_73 or k141_191_14 or k141_1_75 or k141_1_82 or k141_209_134 or (k141_168_329 and k141_191_14)

3. Cysteine Desulfhydrase (CYSDS), EC 4.4.1.1, 4.4.1.28, 4.4.1.8
   L-Cysteine + H2O -> Hydrogen sulfide + Ammonium + Pyruvate  (cytosol)
   Genes: k141_123_3 or k141_167_108 or k141_82_43 or k141_93_11 or k141_93_305

4. Cysteine synthase (CYSS), EC 2.5.1.47, 2.5.1.65
   O-Acetyl-L-serine + Hydrogen sulfide -> Acetate + L-Cysteine + H+  (cytosol)
   Genes: k141_146_79 or k141_146_85

5. Cysteine desulfurase (CYSDSF)
   L-Cysteine <-> L-Alanine + Sulfur  (cytosol)
   Genes: k141_1_82

6. Cysteine transaminase (CYSTA), EC 2.6.1.1, 2.6.1.3
   2-Oxoglutarate + L-Cysteine -> L-Glutamate + Mercaptopyruvate  (cytosol)
   Genes: k141_118_132 or k141_146_185 or k141_169_48 or k141_209_130 or k141_27_127

7. 3-mercaptopyruvate sulfurtransferase (MCPST), EC 2.8.1.2
   Hydrogen cyanide + Mercaptopyruvate -> H+ + Pyruvate + Thiocyanate  (cytosol)
   Genes: k141_1_73 or k141_93_146

8. Cysteine synthase (CYSS_2), EC 2.5.1.47, 2.5.1.65
   O-Acetyl-L-serine + Hydrogen sulfide -> Acetate + L-Cysteine + H+  (cytosol)
   Genes: k141_146_85

9. ASPA2
   3-Sulfino-L-alanine + 2-Oxoglutarate + H+ -> 3-Sulfinopyruvate + L-Glutamate  (cytosol)
   Genes: k141_118_132

10. D-cysteine desulfhydrase (CYSDDS), EC 4.4.1.15
   D-Cysteine + H2O -> Hydrogen sulfide + Ammonium + Pyruvate  (cytosol)
   Genes: k141_93_305

11. Sulfate adenyltransferase (SADT2), EC 2.7.7.4
   ATP + GTP + H2O + Sulfate -> Adenosine 5'-phosphosulfate + GDP + Phosphate + Diphosphate  (cytosol)
   Genes: k141_145_247 and k141_145_248

12. Adenylyl-sulfate kinase (ADSK), EC 2.7.1.25
   Adenosine 5'-phosphosulfate + ATP -> ADP + H+ + 3'-Phosphoadenylyl sulfate  (cytosol)
   Genes: k141_145_248 or k141_145_249 or (k141_145_247 and k141_145_248)

13. Phosphoadenylyl-sulfate reductase (thioredoxin) (PAPSR), EC 1.8.4.8
   3'-Phosphoadenylyl sulfate + Reduced thioredoxin -> 2 H+ + Adenosine 3',5'-bisphosphate + Sulfite + Oxidized thioredoxin  (cytosol)
   Genes: k141_118_130 or k141_145_236 or k141_184_65 or k141_195_14 or k141_26_6 or (k141_145_236 and k141_184_65) or (k141_145_236 and k141_26_6)

14. 3',5'-bisphosphate nucleotidase (BPNT), EC 3.1.3.7, 3.1.3.97
   H2O + Adenosine 3',5'-bisphosphate -> AMP + Phosphate  (cytosol)
   Genes: k141_145_255 or k141_191_54

15. Sulfite reductase (NADPH2) (SULR), EC 1.8.1.2
   5 H+ + 3 NADPH + Sulfite -> 3 H2O + Hydrogen sulfide + 3 NADP+  (cytosol)
   Genes: k141_145_234 or k141_145_235 or (k141_145_234 and k141_145_235)

16. Phosphoadenylyl-sulfate reductase (glutaredoxin) (PAPSR2), EC 1.8.4.8
   Glutaredoxin (reduced) + 3'-Phosphoadenylyl sulfate -> Glutaredoxin (oxidized) + 2 H+ + Adenosine 3',5'-bisphosphate + Sulfite  (cytosol)
   Genes: k141_113_44 or k141_145_236 or k141_209_50 or k141_93_44 or (k141_113_44 and k141_145_236) or (k141_145_236 and k141_161_22) or (k141_145_236 and k141_209_50) or (k141_145_236 and k141_93_44)

17. Serine O-acetyltransferase (SERAT), EC 2.3.1.30
   Acetyl-CoA + L-Serine <-> O-Acetyl-L-serine + CoA  (cytosol)
   Genes: k141_113_47

18. Cysteine synthase  Thiosulfate (AHSERL4), EC 2.5.1.47, 2.5.1.49, 4.2.99.8
   O-Acetyl-L-serine + Reduced thioredoxin + Thiosulfate -> Acetate + L-Cysteine + H+ + Sulfite + Oxidized thioredoxin  (cytosol)
   Genes: k141_146_79 or k141_146_85

19. O-acetyl-L-serine sulfhydrylase (SLCYSS), EC 2.5.1.47
   O-Acetyl-L-serine + Thiosulfate -> Acetate + S-Sulfo-L-cysteine  (cytosol)
   Genes: k141_146_79 or k141_146_85 or k141_167_108

20. S-sulfo-L-cysteine sulfite lyase (SCYSSL)
   2 Reduced glutathione + S-Sulfo-L-cysteine -> L-Cysteine + Oxidized glutathione + H+ + Sulfite  (cytosol)

Genes: k141_169_48, k141_209_130, k141_27_127, k141_145_248, k141_145_249, k141_145_247, k141_146_79, k141_146_85, k141_146_104, k141_190_73, k141_191_14, k141_1_75, k141_1_82, k141_209_134, k141_168_329, k141_118_132, k141_145_255, k141_191_54, k141_93_305, k141_123_3, k141_167_108, k141_82_43, k141_93_11, k141_146_185, k141_1_73, k141_93_146, k141_118_130, k141_145_236, k141_184_65, k141_195_14, k141_26_6, k141_113_44, k141_209_50, k141_93_44, k141_161_22, k141_113_47, k141_145_234, k141_145_235